matlab_r5 (LabFisUFV/lista-GEM): Vitamin B6 metabolism
Organism: Yarrowia lipolytica CLIB122
8 reactions and 4 genes.

- H2O + 4-(phosphonooxy)-L-threonine → phosphate + 4-hydroxy-L-threonine in the cytoplasm. 4-hydroxy-L-threonine synthase (EC 4.2.3.1), encoded by YALI0F23221g. Reaction included due to bidirectional BLAST with S. cerevisiae gene, added by getModelFromHomology
- 3-phospho-hydroxypyruvate + L-glutamate → 2-oxoglutarate + 3-phospho-serine in the cytoplasm. phosphoserine transaminase (EC 2.6.1.52), encoded by YALI0F06468g. Reaction included due to orthology and bidirectional BLAST with S. cerevisiae gene, added by getModelFromHomology
- H2O + oxygen + pyridoxamine 5'-phosphate → ammonium + hydrogen peroxide + pyridoxal 5'-phosphate in the cytoplasm. pyridoxamine 5'-phosphate oxidase (EC 1.4.3.5), encoded by YALI0D14322g. Reaction included due to orthology and bidirectional BLAST with S. cerevisiae gene, added by getModelFromHomology
- oxygen + pyridoxine 5'-phosphate ⇌ hydrogen peroxide + pyridoxal 5'-phosphate in the cytoplasm. pyridoxine 5'-phosphate oxidase (EC 1.4.3.5), encoded by YALI0D14322g. Reaction included due to orthology and bidirectional BLAST with S. cerevisiae gene, added by getModelFromHomology
- oxygen + pyridoxine → hydrogen peroxide + pyridoxal in the cytoplasm. pyridoxine oxidase (EC 1.4.3.5), encoded by YALI0D14322g. Reaction included due to orthology and bidirectional BLAST with S. cerevisiae gene, added by getModelFromHomology
- ammonium + 2 H2O + 0.5 oxygen + pyridoxal → 2 hydrogen peroxide + pyridoxamine in the cytoplasm. pyridoxal oxidase (EC 1.4.3.5), encoded by YALI0D14322g. Reaction included due to orthology and bidirectional BLAST with S. cerevisiae gene, added by getModelFromHomology
- H2O + O-phospho-L-homoserine → L-threonine + phosphate in the cytoplasm. threonine synthase (EC 4.2.3.1), encoded by YALI0F23221g. Reaction included due to bidirectional BLAST with S. cerevisiae gene, added by getModelFromHomology
- ATP + pyridoxine → ADP + H+ + pyridoxine 5'-phosphate in the cytoplasm. pyridoxine kinase (EC 2.7.1.35), encoded by YALI0A08668g. Reaction included due to orthology and bidirectional BLAST with S. cerevisiae gene, added by getModelFromHomology